AGORA2 Clostridiaceae nov ERR2221383: Methionine and cysteine metabolism
Organism: Clostridiaceae nov ERR2221383
19 reactions and 26 genes.

1. O-Acetyl-L-homoserine acetate-lyase, EC 2.5.1.49
   O-Acetyl-L-homoserine + Reduced thioredoxin + thiosulfate(2-) <-> Acetate + H+ + L-homocysteine + Sulfite + Oxidized thioredoxin  (cytosol)
   Genes: ERR2221383.contigs.RAST.CDS.461 or ERR2221383.contigs.RAST.CDS.1918 or ERR2221383.contigs.RAST.CDS.1921 or ERR2221383.contigs.RAST.CDS.477 or ERR2221383.contigs.RAST.CDS.13 or ERR2221383.contigs.RAST.CDS.46

2. cysteine synthase (Thiosulfate), EC 2.5.1.47
   O-Acetyl-L-serine + Reduced thioredoxin + thiosulfate(2-) <-> Acetate + L-cysteine + H+ + Sulfite + Oxidized thioredoxin  (cytosol)
   Genes: ERR2221383.contigs.RAST.CDS.3126

3. Cysteine Desulfhydrase, EC 4.4.1.1
   L-cysteine + H2O -> Hydrogen sulfide + Ammonium + Pyruvate  (cytosol)
   Genes: ERR2221383.contigs.RAST.CDS.474

4. O-acetylhomoserine (thiol)-lyase, EC 2.5.1.49
   O-Acetyl-L-homoserine + Hydrogen sulfide -> Acetate + H+ + L-homocysteine  (cytosol)
   Genes: ERR2221383.contigs.RAST.CDS.1921 or ERR2221383.contigs.RAST.CDS.477 or ERR2221383.contigs.RAST.CDS.13 or ERR2221383.contigs.RAST.CDS.46 or ERR2221383.contigs.RAST.CDS.461 or ERR2221383.contigs.RAST.CDS.1918

5. Cystathionine Beta-Synthase, EC 4.2.1.22
   L-homocysteine + L-serine -> L-cystathionine + H2O  (cytosol)
   Genes: ERR2221383.contigs.RAST.CDS.473

6. Cystathionine G-Lyase, EC 4.4.1.1
   L-cystathionine + H2O -> 2-Oxobutanoate + L-cysteine + Ammonium  (cytosol)
   Genes: ERR2221383.contigs.RAST.CDS.474

7. 5-MethyltetrahydrofolateL-homocysteine S-methyltransferase, EC 2.1.1.13
   5-Methyltetrahydrofolate + L-homocysteine <-> H+ + L-methionine + 5,6,7,8-Tetrahydrofolate  (cytosol)
   Genes: ERR2221383.contigs.RAST.CDS.71

8. Methionine Adenosyltransferase, EC 2.5.1.6
   ATP + H2O + L-methionine -> S-Adenosyl-L-methionine + phosphate + Diphosphate  (cytosol)
   Genes: ERR2221383.contigs.RAST.CDS.1151 or ERR2221383.contigs.RAST.CDS.1149 or ERR2221383.contigs.RAST.CDS.14 or ERR2221383.contigs.RAST.CDS.1150 or ERR2221383.contigs.RAST.CDS.3077

9. Methyltransferase, EC 2.1.1.-
   5 Methyltetrahydropteroyltri L glutamate + S-Adenosyl-L-homocysteine + H+ <-> S-Adenosyl-L-methionine + Tetrahydropteroyltri L glutamate  (cytosol)
   Genes: ERR2221383.contigs.RAST.CDS.1378

10. S-Adenosyl-L-methionine DNA cytosine-5--methyltransferase
   S-Adenosyl-L-methionine + DNA cytosine -> S-Adenosyl-L-homocysteine + DNA 5-methylcytosine + H+  (cytosol)
   Genes: ERR2221383.contigs.RAST.CDS.475

11. S-adenosylhomocysteine nucleosidase reversible, EC 3.2.2.9
   S-Adenosyl-L-homocysteine + H2O <-> Adenine + S-Ribosyl-L-homocysteine  (cytosol)
   Genes: (ERR2221383.contigs.RAST.CDS.2765 or ERR2221383.contigs.RAST.CDS.2215) and (ERR2221383.contigs.RAST.CDS.2765 or ERR2221383.contigs.RAST.CDS.2215)

12. S-ribosylhomocysteine cleavage enzyme, EC 4.4.1.21
   S-Ribosyl-L-homocysteine -> 4,5-dihydroxy-2,3-pentanedione + L-homocysteine  (cytosol)
   Genes: ERR2221383.contigs.RAST.CDS.1046

13. 5 methyltetrahydropteroyltriglutamate homocysteine S methyltransferase, EC 2.1.1.14
   5 Methyltetrahydropteroyltri L glutamate + L-homocysteine -> L-methionine + Tetrahydropteroyltri L glutamate  (cytosol)
   Genes: ERR2221383.contigs.RAST.CDS.1378

14. L-methionine-S-oxide reductase, reversible, EC 1.8.4.13, 1.8.4.14
   L-Methionine Sulfoxide + Reduced thioredoxin <-> H2O + L-methionine + Oxidized thioredoxin  (cytosol)
   Genes: ERR2221383.contigs.RAST.CDS.2417

15. cysteine synthase, EC 2.5.1.47
   O-Acetyl-L-serine + Hydrogen sulfide -> Acetate + L-cysteine + H+  (cytosol)
   Genes: ERR2221383.contigs.RAST.CDS.3126

16. O-succinylhomoserine lyase (H2S), irreversible, EC 4.2.99.9
   Hydrogen sulfide + O-Succinyl-L-homoserine -> H+ + L-homocysteine + Succinate  (cytosol)
   Genes: ERR2221383.contigs.RAST.CDS.1921 or ERR2221383.contigs.RAST.CDS.477 or ERR2221383.contigs.RAST.CDS.13 or ERR2221383.contigs.RAST.CDS.46 or ERR2221383.contigs.RAST.CDS.461 or ERR2221383.contigs.RAST.CDS.1918

17. homoserine O-succinyltransferase, EC 2.3.1.46
   L-homoserine + Succinyl-CoA -> CoA + O-Succinyl-L-homoserine  (cytosol)
   Genes: ERR2221383.contigs.RAST.CDS.70 or ERR2221383.contigs.RAST.CDS.571

18. Serine acetyltransferase (EC 2.3.1.30)
   Acetyl-CoA + L-serine -> O-Acetyl-L-serine + CoA  (cytosol)
   Genes: ERR2221383.contigs.RAST.CDS.3127

19. L-Serine Ammonia-Lyase Ec:4.3.1.17
   L-serine -> Ammonium + Pyruvate  (cytosol)
   Genes: ERR2221383.contigs.RAST.CDS.3110 and ERR2221383.contigs.RAST.CDS.3111

Genes: ERR2221383.contigs.RAST.CDS.1378, ERR2221383.contigs.RAST.CDS.2765, ERR2221383.contigs.RAST.CDS.2215, ERR2221383.contigs.RAST.CDS.1921, ERR2221383.contigs.RAST.CDS.477, ERR2221383.contigs.RAST.CDS.13, ERR2221383.contigs.RAST.CDS.46, ERR2221383.contigs.RAST.CDS.461, ERR2221383.contigs.RAST.CDS.1918, ERR2221383.contigs.RAST.CDS.475, ERR2221383.contigs.RAST.CDS.474, ERR2221383.contigs.RAST.CDS.3126, ERR2221383.contigs.RAST.CDS.473, ERR2221383.contigs.RAST.CDS.70, ERR2221383.contigs.RAST.CDS.571, ERR2221383.contigs.RAST.CDS.1151, ERR2221383.contigs.RAST.CDS.1149, ERR2221383.contigs.RAST.CDS.14, ERR2221383.contigs.RAST.CDS.1150, ERR2221383.contigs.RAST.CDS.3077, ERR2221383.contigs.RAST.CDS.2417, ERR2221383.contigs.RAST.CDS.71, ERR2221383.contigs.RAST.CDS.1046, ERR2221383.contigs.RAST.CDS.3127, ERR2221383.contigs.RAST.CDS.3110, ERR2221383.contigs.RAST.CDS.3111